The Consensus Genome-Scale Metabolic Model of Yeast (SysBioChalmers/workshops): Butanoate metabolism
Organism: Saccharomyces cerevisiae S288C
10 reactions and 8 genes.

1. (R,R)-butanediol dehydrogenase (r_0003), EC 1.1.1.4
   (R,R)-2,3-butanediol + NAD ⇌ (R)-acetoin + H+ + NADH  (cytoplasm)
   Genes: BDH1 [YAL060W]
   KEGG R02946; MetaNetX MNXR107844

2. 2-aceto-2-hydroxybutanoate synthase (r_0016), EC 2.2.1.6
   2-oxobutanoate + H+ + pyruvate → (S)-2-acetyl-2-hydroxybutanoate + CO2  (mitochondrion)
   Genes: (ILV6 [YCL009C] and ILV2 [YMR108W]) or ILV2 [YMR108W]
   KEGG R08648; MetaNetX MNXR95260

3. acetolactate synthase (r_0097), EC 2.2.1.6
   H+ + 2 pyruvate → 2-acetyllactic acid + CO2  (mitochondrion)
   Genes: (ILV6 [YCL009C] and ILV2 [YMR108W]) or ILV2 [YMR108W]
   KEGG R00006; MetaNetX MNXR106335

4. acetyl-CoA C-acetyltransferase (r_0103), EC 2.3.1.9
   2 acetyl-CoA ⇌ acetoacetyl-CoA + CoA  (cytoplasm)
   Genes: ERG10 [YPL028W]
   MetaNetX MNXR95194

5. hydroxymethylglutaryl CoA synthase (r_0559), EC 2.3.3.10
   acetoacetyl-CoA + acetyl-CoA + H2O → 3-hydroxy-3-methylglutaryl-CoA + CoA + H+  (cytoplasm)
   Genes: ERG13 [YML126C]
   KEGG R01978; MetaNetX MNXR107257

6. acetyl-CoA C-acetyltransferase (r_0104), EC 2.3.1.9
   2 acetyl-CoA ⇌ acetoacetyl-CoA + CoA  (mitochondrion)
   Genes: ERG10 [YPL028W]
   MetaNetX MNXR95194

7. hydroxymethylglutaryl CoA synthase (r_0560), EC 2.3.3.10
   acetoacetyl-CoA + acetyl-CoA + H2O → 3-hydroxy-3-methylglutaryl-CoA + CoA + H+  (mitochondrion)
   Genes: ERG13 [YML126C]
   KEGG R01978; MetaNetX MNXR107257

8. 4-aminobutyrate transaminase (r_0068), EC 2.6.1.19
   2-oxoglutarate + gamma-aminobutyrate → L-glutamate + succinic semialdehyde  (cytoplasm)
   Genes: UGA1 [YGR019W]
   KEGG R01648; MetaNetX MNXR95186

9. glutamate decarboxylase (r_0469), EC 4.1.1.15
   H+ + L-glutamate → CO2 + gamma-aminobutyrate  (cytoplasm)
   Genes: GAD1 [YMR250W]
   KEGG R00261; MetaNetX MNXR95942

10. succinate-semialdehyde dehydrogenase (NADP) (r_1023), EC 1.2.1.16
   H2O + NADP(+) + succinic semialdehyde → 2 H+ + NADPH + succinate  (cytoplasm)
   Genes: UGA2 [YBR006W]
   KEGG R00714; MetaNetX MNXR104541